# Cardiolipin Biosynthesis CL(16:0/16:0/18:2(9Z,11Z)/23:0) (SMP0205969)

Organism: Homo sapiens
Category: Metabolite Pathway / Metabolic

## Summary
Cardiolipin (CL) is an important component of the inner mitochondrial membrane where it constitutes about 20% of the total lipid composition. It is essential for the optimal function of numerous enzymes that are involved in mitochondrial energy metabolism (Wikipedia). Cardiolipin biosynthesis occurs mainly in the mitochondria, but there also exists an alternative synthesis route for CDP-diacylglycerol that takes place in the endoplasmic reticulum. This second route may supplement this pathway. All membrane-localized enzymes are coloured dark green in the image. First, dihydroxyacetone phosphate (or glycerone phosphate) from glycolysis is used by the cytosolic enzyme glycerol-3-phosphate dehydrogenase [NAD(+)] to synthesize sn-glycerol 3-phosphate. Second, the mitochondrial outer membrane enzyme glycerol-3-phosphate acyltransferase esterifies an acyl-group to the sn-1 position of sn-glycerol 3-phosphate to form 1-acyl-sn-glycerol 3-phosphate (lysophosphatidic acid or LPA). Third, the enzyme 1-acyl-sn-glycerol-3-phosphate acyltransferase converts LPA into phosphatidic acid (PA or 1,2-diacyl-sn-glycerol 3-phosphate) by esterifying an acyl-group to the sn-2 position of the glycerol backbone. PA is then transferred to the inner mitochondrial membrane to continue cardiolipin synthesis. Fourth, magnesium-dependent phosphatidate cytidylyltransferase catalyzes the conversion of PA into CDP-diacylglycerol. Fifth, CDP-diacylglycerol--glycerol-3-phosphate 3-phosphatidyltransferase synthesizes phosphatidylglycerophosphate (PGP). Sixth, phosphatidylglycerophosphatase and protein-tyrosine phosphatase dephosphorylates PGP to form phosphatidylglycerol (PG). Last, cardiolipin synthase catalyzes the synthesis of cardiolipin by transferring a phosphatidyl group from a second CDP-diacylglycerol to PG. It requires a divalent metal cation cofactor.

## Proteins
Glycerol-3-phosphate dehydrogenase [NAD(+)], cytoplasmic (GPD1, P21695); 1-Acyl-sn-glycerol-3-phosphate acyltransferase epsilon (AGPAT5, Q9NUQ2); Phosphatidate cytidylyltransferase 2 (CDS2, O95674); CDP-diacylglycerol--glycerol-3-phosphate 3-phosphatidyltransferase, mitochondrial (PGS1, Q32NB8); Phosphatidylglycerophosphatase and protein-tyrosine phosphatase 1 (PTPMT1, Q8WUK0); Glycerol-3-phosphate acyltransferase

## Genes in the diagram
GPAM

## Metabolites
CDP-DG(16:0/16:0); Coenzyme A; Cytidine monophosphate; Cytidine triphosphate; Dihydroxyacetone phosphate; Glycerol 3-phosphate; Hydrogen Ion; LysoPA(16:0/0:0); NAD; NADH; PA(16:0/16:0); PG(16:0/16:0); PGP(16:0/16:0); Phosphate; Pyrophosphate; Water

## Reactions among these elements
1. Dihydroxyacetone phosphate + NADH => Glycerol 3-phosphate + NAD; enzyme: Glycerol-3-phosphate dehydrogenase [NAD(+)], cytoplasmic (GPD1)
2. LysoPA(16:0/0:0) => PA(16:0/16:0); enzyme: Phosphatidate cytidylyltransferase 2
3. Cytidine triphosphate + PA(16:0/16:0) => Pyrophosphate + CDP-DG(16:0/16:0); enzyme: Phosphatidate cytidylyltransferase 2 (CDS2)
4. CDP-DG(16:0/16:0) => PGP(16:0/16:0); enzyme: CDP-diacylglycerol--glycerol-3-phosphate 3-phosphatidyltransferase, mitochondrial (PGS1)
5. PGP(16:0/16:0) => PG(16:0/16:0); enzyme: Phosphatidylglycerophosphatase and protein-tyrosine phosphatase 1 (PTPMT1)
6. PGP(16:0/16:0) + Water => PG(16:0/16:0) + Phosphate; enzyme: Phosphatidylglycerophosphatase and protein-tyrosine phosphatase 1 (PTPMT1)
7. CDP-DG(16:0/16:0) + Glycerol 3-phosphate => PGP(16:0/16:0) + Cytidine monophosphate; enzyme: CDP-diacylglycerol--glycerol-3-phosphate 3-phosphatidyltransferase, mitochondrial (PGS1)

## References
PMID 16678169, PMID 21173190, PMID 22409430, PMID 18238778, PMID 16460752, PMID 24549054, PMID 7772607, PMID 14702039, PMID 17974005